Bifidobacterium longum NCC2705 SEED model (ModelSEED/ProjectNotebooks): Folate Biosynthesis
Organism: Bifidobacterium longum NCC2705
19 reactions and 9 genes.

reaction | equation | compartment | EC | gene rule | PMID
rxn02518: 2'-Deoxyinosine-5'-triphosphate pyrophosphohydrolase | H2O + dITP → PPi + dIMP | cytosol | 3.6.1.19 | peg.795 | -
rxn00463: Uridine triphosphate pyrophosphohydrolase | H2O + UTP → PPi + UMP | cytosol | 3.6.1.8 | peg.795 | -
rxn01519: dUTP nucleotidohydrolase | H2O + dUTP → PPi + dUMP | cytosol | 3.6.1.19 | (peg.1366) or (peg.795) | -
rxn02504: 2-Amino-4-hydroxy-6-(D-erythro-1,2,3-trihydroxypropyl)-7,8- | Dihydroneopterin ⇌ Glycolaldehyde + 6-hydroxymethyl dihydropterin | cytosol | 4.1.2.25 | peg.1603 | -
rxn02200: 2-Amino-4-hydroxy-6-hydroxymethyl-7,8-dihydropteridine:4- | ABEE + 6-hydroxymethyl dihydropterin ⇌ H2O + Dihydropteroate | cytosol | 2.5.1.15 | peg.1602 | -
rxn01603: 7,8-dihydropteroate:L-glutamate ligase (ADP-forming) | ATP + L-Glutamate + Dihydropteroate → ADP + Phosphate + H+ + Dihydrofolate | cytosol | 6.3.2.12 | peg.1284 | -
rxn00686: 5,6,7,8-Tetrahydrofolate:NADP+ oxidoreductase | NADP + Tetrahydrofolate ⇌ NADPH + H+ + Dihydrofolate | cytosol | 1.5.1.3 | peg.1584 | -
rxn01602: Dihydrofolate:NADP+ oxidoreductase | NADP + Dihydrofolate ⇌ NADPH + H+ + Folate | cytosol | 1.5.1.3 | peg.1584 | -
rxn02503: ATP:2-amino-4-hydroxy-6-hydroxymethyl-7,8-dihydropteridine | ATP + 6-hydroxymethyl dihydropterin ⇌ AMP + 2-Amino-4-hydroxy-6-hydroxymethyl-7-8-dihydropteridinediphosphate | cytosol | 2.7.6.3 | peg.1603 | -
rxn02201: 2-Amino-4-hydroxy-6-hydroxymethyl-7,8-dihydropteridine- | ABEE + 2-Amino-4-hydroxy-6-hydroxymethyl-7-8-dihydropteridinediphosphate → PPi + Dihydropteroate | cytosol | 2.5.1.15 | peg.1602 | -
rxn01351: 2'-Deoxyguanosine 5'-triphosphate pyrophosphohydrolase | H2O + dGTP → PPi + dGMP | cytosol | 3.6.1.19 | peg.795 | -
rxn00692: 5,10-Methylenetetrahydrofolate:glycine hydroxymethyltransferase | H2O + Glycine + 5-10-Methylenetetrahydrofolate ⇌ L-Serine + Tetrahydrofolate | cytosol | 2.1.2.1 | peg.971 | -
rxn00689: Tetrahydrofolate:L-glutamate gamma-ligase (ADP-forming) | ATP + L-Glutamate + Tetrahydrofolate → ADP + Phosphate + H+ + THF-L-glutamate | cytosol | 6.3.2.17 | peg.1284 | -
rxn00690: Formate:tetrahydrofolate ligase (ADP-forming) | ATP + Formate + Tetrahydrofolate ⇌ ADP + Phosphate + 10-Formyltetrahydrofolate | cytosol | 3.5.4.9 | peg.442 | -
rxn01211: 5,10-Methenyltetrahydrofolate 5-hydrolase(decyclizing) | H2O + 5-10-Methenyltetrahydrofolate ⇌ H+ + 10-Formyltetrahydrofolate | cytosol | 3.5.4.9 | (peg.442) or (peg.932) | -
rxn01962: XTP pyrophosphohydrolase | H2O + XTP → PPi + XMP | cytosol | 3.6.1.19 | peg.795 | -
rxn00907: 5,10-methylenetetrahydrofolate:NADP+ oxidoreductase | NADP + 5-10-Methylenetetrahydrofolate ⇌ NADPH + 5-10-Methenyltetrahydrofolate | cytosol | 1.5.1.5 | peg.932 | -
rxn00301: Guanosine 5'-triphosphate pyrophosphohydrolase | H2O + GTP → PPi + GMP | cytosol | 3.6.1.8 | peg.795 | -
rxn00514: Inosine 5'-triphosphate pyrophosphohydrolase | H2O + ITP → PPi + IMP | cytosol | 3.6.1.8 | peg.795 | -

Genes: peg.795, peg.1602, peg.1366, peg.1603, peg.971, peg.932, peg.1284, peg.1584, peg.442